alpha-Linolenic acid metabolism in Limosilactobacillus antri DSM 16041
Subsystem of Lactobacillus antri DSM 16041 (Tjmoutinho/Lactobacillus), a genome-scale metabolic model of Limosilactobacillus antri DSM 16041. It holds 3 reactions and 1 gene.
The model file names no subsystems; reactions are grouped by the subsystem or pathway that their identifiers have in BiGG, VMH, KEGG or MetaCyc, so a group may be only a fragment of its pathway.

1. rxn07680, EC 1.1.1.211, 1.1.1.35
   NAD + 3-Hydroxy-OPC8-CoA ⇌ NADH + H+ + 3-Oxo-OPC8-CoA  (cytosol)
   Genes: 525309_._3_._peg_._344

2. rxn07688, EC 1.1.1.211, 1.1.1.35
   NAD + 3-Hydroxy-OPC4-CoA ⇌ NADH + H+ + 3-Oxo-OPC4-CoA  (cytosol)
   Genes: 525309_._3_._peg_._344

3. rxn07684, EC 1.1.1.211, 1.1.1.35
   NAD + 3-Hydroxy-OPC6-CoA ⇌ NADH + H+ + 3-Oxo-OPC6-CoA  (cytosol)
   Genes: 525309_._3_._peg_._344